Aminosugar metabolism in Staphylococcus aureus VH221
Subsystem of AGORA2 Staphylococcus aureus VH221, a genome-scale metabolic model of Staphylococcus aureus VH221, version 2.01. It holds 13 reactions and 16 genes.

reaction | equation | compartment | EC | gene rule | PMID
N-Acetylneuraminate lyase | N-acetylneuraminate => N-acetyl-D-mannosamine + Pyruvate | cytosol | 4.1.3.3 | G351_RS0104465 | -
N-Acetyl-D-Mannosamine Kinase | N-acetyl-D-mannosamine + ATP => N-acetyl-D-mannosamine 6-phosphate(2-) + ADP + proton | cytosol | 2.7.1.60 | G351_RS0104470 | -
N-acetylmannosamine 6-phosphate epimerase | N-acetyl-D-mannosamine 6-phosphate(2-) <=> N-acetyl-D-glucosamine 6-phosphate(2-) | cytosol | 5.1.3.9 | G351_RS0104480 | -
N-Acetylglucosamine-6-Phosphate Deacetylase | N-acetyl-D-glucosamine 6-phosphate(2-) + Water => Acetate + D-Glucosamine 6-phosphate | cytosol | 3.5.1.25 | G351_RS0105085 | -
Glucosamine-6-Phosphate Deaminase | D-Glucosamine 6-phosphate + Water => D-Fructose 6-phosphate + Ammonium | cytosol | 3.5.99.6 | G351_RS0110825 | -
Glutamine-Fructose-6-Phosphate Transaminase | D-Fructose 6-phosphate + L-glutamine => D-Glucosamine 6-phosphate + L-glutamate | cytosol | 2.6.1.16 | 1278074.4.1439.peg | -
UDP-N-acetyl-D-glucosamine 2-epimerase (Hydrolysis) | Water + UDP-N-acetyl-alpha-D-glucosamine(2-) <=> N-acetyl-D-mannosamine + proton + UDP | cytosol | 3.2.1.183, 5.1.3.14, 5.1.3.7 | G351_RS0113290 or G351_RS0113245 or G351_RS0109450 | -
UDP-N-Acetylglucosamine Diphosphorylase | N-Acetyl-D-glucosamine 1-phosphate + proton + UTP => Diphosphate + UDP-N-acetyl-alpha-D-glucosamine(2-) | cytosol | 2.7.7.23 | 1278074.4.2229_5_4.peg | -
UDP-N-acetylglucosamine 2-epimerase | UDP-N-acetyl-alpha-D-glucosamine(2-) <=> UDP-N-acetyl-D-mannosamine | cytosol | 5.1.3.14 | G351_RS0109450 or G351_RS0113245 or G351_RS0113290 | -
beta-1,4-N-acetylmannosaminyltransferase | UDP-N-acetyl-D-mannosamine + Undecaprenyl diphospho N-acetyl-glucosamine <=> N-Acetyl-beta-D-mannosaminyl-1,4-N-acetyl-D- glucosaminyldiphosphoundecaprenol + proton + UDP | cytosol | 2.4.1.187 | G351_RS0105430 | -
UDP-N-acetyl-D-mannosamine oxidoreductase | Water + 2 Nicotinamide adenine dinucleotide + UDP-N-acetyl-D-mannosamine => 3 proton + 2 Nicotinamide adenine dinucleotide - reduced + UDP-N-acetyl-D-mannosaminouronate | cytosol | 1.1.1.336 | G351_RS0113285 | -
UDP-N-Acetylglucosamine 4-Epimerase | UDP-N-acetyl-alpha-D-glucosamine(2-) <=> UDP-N-acetyl-D-galactosamine(2-) | cytosol | 5.1.3.7 | G351_RS0112150 or G351_RS0113280 | -
UDP-N-acetylglucosamine 1-carboxyvinyltransferase (EC 2.5.1.7) | Phosphoenolpyruvate + UDP-N-acetyl-alpha-D-glucosamine(2-) <=> hydrogenphosphate + UDP-N-acetyl-3-O-(1-carboxyvinyl)-D-glucosamine | cytosol | 2.5.1.7 | G351_RS0109515 or G351_RS0109390 | -